Cholesterol degradation in an organism or community that the file does not name
Subsystem of GCF_001421965 (apachecolab/GEM-Generation-Pipeline), a genome-scale metabolic model of an organism or community that the file does not name. It holds 29 reactions and 4 genes.
The model file names no subsystems; reactions are grouped by the subsystem or pathway that their identifiers have in BiGG, VMH, KEGG or MetaCyc, so a group may be only a fragment of its pathway.

reaction | equation | compartment | EC | gene rule | PMID
MNXR19104 | Chsterol c + NAD+ → Cholest-4-en-3-one + H+ + NADH | cytosol | - | - | -
MNXR19061 | Cholest-4-en-3-one + NADH + O2 → H+ + H2O + 26-Hydroxycholest-4-en-3-one + NAD+ | cytosol | - | - | -
CYP2 | 26-Hydroxycholest-4-en-3-one + NAD+ → H+ + NADH + 26-Oxocholest-4-en-3-one | cytosol | - | - | -
CYP3 | H+ + NADH + O2 + 26-Oxocholest-4-en-3-one → 26-Carboxycholest-4-en-3-one + H2O + NAD+ | cytosol | - | - | -
MNXR86378 | ATP + 26-Carboxycholest-4-en-3-one + CoA + 3 H+ → ADP + CoA-cholest-4-en-3-one C8 side chain + Phosphate | cytosol | - | - | -
MNXR87732 | CoA-cholest-4-en-3-one C8 side chain + FAD → CoA-24-ene-cholest-4-en-3-one C8 side chain + FADH2 | cytosol | - | - | -
ECHA191 | CoA-24-ene-cholest-4-en-3-one C8 side chain + H2O ⇌ CoA-24-hydroxy-cholest-4-en-3-one C8 side chain | cytosol | - | - | -
FADB2 | CoA-24-hydroxy-cholest-4-en-3-one C8 side chain + NAD+ → H+ + NADH + CoA-24-one-cholest-4-en-3-one C8 side chain | cytosol | - | - | -
MNXR76950 | CoA + CoA-24-one-cholest-4-en-3-one C8 side chain → CoA-cholest-4-en-3-one C5 side chain + Propanoyl-CoA | cytosol | - | - | -
MNXR87732 | CoA-cholest-4-en-3-one C5 side chain + FAD → CoA-22-ene-cholest-4-en-3-one C5 side chain + FADH2 | cytosol | - | - | -
ECHA192 | CoA-22-ene-cholest-4-en-3-one C5 side chain + H2O ⇌ CoA-22-hydroxy-cholest-4-en-3-one C5 side chain | cytosol | - | - | -
FADB3 | CoA-22-hydroxy-cholest-4-en-3-one C5 side chain + NAD+ → H+ + NADH + CoA-22-one-cholest-4-en-3-one C5 side chain | cytosol | - | - | -
MNXR22325 | CoA + CoA-22-one-cholest-4-en-3-one C5 side chain → Acetyl-CoA + CoA-cholest-4-en-3-one C3 side chain | cytosol | - | - | -
MNXR87738 | CoA-cholest-4-en-3-one C3 side chain + FAD + H+ → CoA-20-ene-cholest-4-en-3-one C5 side chain + FADH2 | cytosol | - | - | -
ECHA193 | CoA-20-ene-cholest-4-en-3-one C5 side chain + H2O ⇌ CoA-20-hydroxy-cholest-4-en-3-one C5 side chain | cytosol | - | - | -
MNXR76960 | CoA-20-hydroxy-cholest-4-en-3-one C5 side chain → Androst-4-ene-3,17-dione + 4 H+ + Propanoyl-CoA | cytosol | - | - | -
MNXR85993 | Androst-4-ene-3,17-dione + NAD+ → Androsta-1,4-diene-3,17-dione + H+ + NADH | cytosol | - | - | -
R09860 | Androsta-1,4-diene-3,17-dione + H+ + NADH + O2 → 9alpha-Hydroxyandrosta-1,4-diene-3,17-dione + H2O + NAD+ | cytosol | - | - | -
MNXR19078 | 9alpha-Hydroxyandrosta-1,4-diene-3,17-dione → Secophenol | cytosol | - | - | -
MNXR75761 | Secophenol + Reduced FMN + O2 → 3,4-Dihydroxy-9,10-secoandrosta-1,3,5(10)-triene-9,17-dione + FMN C17H19N4O9P + H2O | cytosol | - | - | -
R04597 | 3,4-Dihydroxy-9,10-secoandrosta-1,3,5(10)-triene-9,17-dione + O2 → 9,10-disecoandrosta-1(10),2-dien-4-oate | cytosol | - | WP_056002285.1 | -
MNXR76953 | 9,10-disecoandrosta-1(10),2-dien-4-oate + H2O → (2Z,4Z)-2-Hydroxyhexa-2,4-dienoic acid + 3-[(3aS,4S,7aS)-7a-Methyl-1,5-dioxo-octahydro-1H-inden-4-yl]propanoic acid | cytosol | - | WP_056002196.1 | -
R09960 | H2O + (2Z,4Z)-2-Hydroxyhexa-2,4-dienoic acid → 4-Hydroxy-2-oxohexanoic acid + H+ | cytosol | - | - | -
MNXR22341 | ATP + CoA + 3 H+ + 3-[(3aS,4S,7aS)-7a-Methyl-1,5-dioxo-octahydro-1H-inden-4-yl]propanoic acid → AMP + 3-[(3aS,4S,7aS)-7a-Methyl-1,5-dioxo-octahydro-1H-inden-4-yl]propanoyl-CoA; + Diphosphate | cytosol | - | WP_055997052.1 | -
HIPB | H+ + 3-[(3aS,4S,7aS)-7a-Methyl-1,5-dioxo-octahydro-1H-inden-4-yl]propanoyl-CoA; + NADH → 5-hydroxy-3-[(3aS,4S,5R,7aS)-7a-methyl-1,5-dioxo-octahydro-1H-inden-4-yl]propanoyl-CoA + NAD+ | cytosol | - | - | -
MNXR87739 | 5-hydroxy-3-[(3aS,4S,5R,7aS)-7a-methyl-1,5-dioxo-octahydro-1H-inden-4-yl]propanoyl-CoA + FAD → FADH2 + (2E)-3-[(3aS,4S,5R,7aS)-5-hydroxy-7a-methyl-1-oxo-octahydro-1H-inden-4-yl]prop-2-enoyl-CoA | cytosol | - | WP_055994919.1 | -
MNXR84970 | H2O + (2E)-3-[(3aS,4S,5R,7aS)-5-hydroxy-7a-methyl-1-oxo-octahydro-1H-inden-4-yl]prop-2-enoyl-CoA → 3-[(3aS,4S,5R,7aS)-5-hydroxy-7a-methyl-1-oxo-octahydro-1H-inden-4-yl]-3-hydroxypropanoyl-CoA | cytosol | - | - | -
MNXR22345 | 3-[(3aS,4S,5R,7aS)-5-hydroxy-7a-methyl-1-oxo-octahydro-1H-inden-4-yl]-3-hydroxypropanoyl-CoA + NAD+ → H+ + 3-[(3aS,4S,5R,7aS)-5-hydroxy-7a-methyl-1-oxo-octahydro-1H-inden-4-yl]-3-oxopropanoyl-CoA + NADH | cytosol | - | - | -
HIAA | H2O + 3-[(3aS,4S,5R,7aS)-5-hydroxy-7a-methyl-1-oxo-octahydro-1H-inden-4-yl]-3-oxopropanoyl-CoA → Acetyl-CoA + 3-[(3aS,4S,5R,7aS)-5-hydroxy-7a-methyl-1-oxo-octahydro-1H-indene-4-carboxylate | cytosol | - | - | -

Genes: WP_055997052.1, WP_055994919.1, WP_056002196.1, WP_056002285.1